# Cardiolipin Biosynthesis CL(16:0/16:0/18:1(9Z)/20:3(11Z,14Z,17Z)) (SMP0636840)

Organism: Rattus norvegicus
Category: Metabolite Pathway / Metabolic
Propagated by homology from SMP0205957

## Description
Cardiolipin (CL) is an important component of the inner mitochondrial membrane where it constitutes about 20% of the total lipid composition. It is essential for the optimal function of numerous enzymes that are involved in mitochondrial energy metabolism (Wikipedia). Cardiolipin biosynthesis occurs mainly in the mitochondria, but there also exists an alternative synthesis route for CDP-diacylglycerol that takes place in the endoplasmic reticulum. This second route may supplement this pathway. All membrane-localized enzymes are coloured dark green in the image. First, dihydroxyacetone phosphate (or glycerone phosphate) from glycolysis is used by the cytosolic enzyme glycerol-3-phosphate dehydrogenase [NAD(+)] to synthesize sn-glycerol 3-phosphate. Second, the mitochondrial outer membrane enzyme glycerol-3-phosphate acyltransferase esterifies an acyl-group to the sn-1 position of sn-glycerol 3-phosphate to form 1-acyl-sn-glycerol 3-phosphate (lysophosphatidic acid or LPA). Third, the enzyme 1-acyl-sn-glycerol-3-phosphate acyltransferase converts LPA into phosphatidic acid (PA or 1,2-diacyl-sn-glycerol 3-phosphate) by esterifying an acyl-group to the sn-2 position of the glycerol backbone. PA is then transferred to the inner mitochondrial membrane to continue cardiolipin synthesis. Fourth, magnesium-dependent phosphatidate cytidylyltransferase catalyzes the conversion of PA into CDP-diacylglycerol. Fifth, CDP-diacylglycerol--glycerol-3-phosphate 3-phosphatidyltransferase synthesizes phosphatidylglycerophosphate (PGP). Sixth, phosphatidylglycerophosphatase and protein-tyrosine phosphatase dephosphorylates PGP to form phosphatidylglycerol (PG). Last, cardiolipin synthase catalyzes the synthesis of cardiolipin by transferring a phosphatidyl group from a second CDP-diacylglycerol to PG. It requires a divalent metal cation cofactor.

## References
PMID 15057822, PMID 22673903, PMID 15489334, PMID 15632090